Cardiolipin Biosynthesis CL(18:2(9Z,12Z)/22:6(4Z,7Z,10Z,13Z,16Z,19Z)/16:1(9Z)/22:5(7Z,10Z,13Z,16Z,19Z)) (PW348469)

Organism: Mus musculus
Category: Metabolic
Propagated by homology from PW257532

Description:
Cardiolipin (CL) is an important component of the inner mitochondrial membrane where it constitutes about 20% of the total lipid composition. It is essential for the optimal function of numerous enzymes that are involved in mitochondrial energy metabolism (Wikipedia). Cardiolipin biosynthesis occurs mainly in the mitochondria, but there also exists an alternative synthesis route for CDP-diacylglycerol that takes place in the endoplasmic reticulum. This second route may supplement this pathway. All membrane-localized enzymes are coloured dark green in the image. First, dihydroxyacetone phosphate (or glycerone phosphate) from glycolysis is used by the cytosolic enzyme glycerol-3-phosphate dehydrogenase [NAD(+)] to synthesize sn-glycerol 3-phosphate. Second, the mitochondrial outer membrane enzyme glycerol-3-phosphate acyltransferase esterifies an acyl-group to the sn-1 position of sn-glycerol 3-phosphate to form 1-acyl-sn-glycerol 3-phosphate (lysophosphatidic acid or LPA). Third, the enzyme 1-acyl-sn-glycerol-3-phosphate acyltransferase converts LPA into phosphatidic acid (PA or 1,2-diacyl-sn-glycerol 3-phosphate) by esterifying an acyl-group to the sn-2 position of the glycerol backbone. PA is then transferred to the inner mitochondrial membrane to continue cardiolipin synthesis. Fourth, magnesium-dependent phosphatidate cytidylyltransferase catalyzes the conversion of PA into CDP-diacylglycerol. Fifth, CDP-diacylglycerol--glycerol-3-phosphate 3-phosphatidyltransferase synthesizes phosphatidylglycerophosphate (PGP). Sixth, phosphatidylglycerophosphatase and protein-tyrosine phosphatase dephosphorylates PGP to form phosphatidylglycerol (PG). Last, cardiolipin synthase catalyzes the synthesis of cardiolipin by transferring a phosphatidyl group from a second CDP-diacylglycerol to PG. It requires a divalent metal cation cofactor.

Reactions among these elements:
1. Dihydroxyacetone phosphate + NADH => Glycerol 3-phosphate + NAD; catalyst: Glycerol-3-phosphate dehydrogenase [NAD(+)], cytoplasmic (Gpd1)
2. Linoleoyl-CoA + Glycerol 3-phosphate => Coenzyme A + LysoPA(18:2(9Z,12Z)/0:0); catalyst: Glycerol-3-phosphate acyltransferase (Gpam), glycerol-3-phosphate acyltransferase
3. LysoPA(18:2(9Z,12Z)/0:0) + Docosahexaenoyl-CoA => PA(18:2(9Z,12Z)/22:6(4Z,7Z,10Z,13Z,16Z,19Z)) + Coenzyme A; catalyst: 1-Acyl-sn-glycerol-3-phosphate acyltransferase epsilon (Agpat5)
4. Cytidine triphosphate + PA(18:2(9Z,12Z)/22:6(4Z,7Z,10Z,13Z,16Z,19Z)) => Pyrophosphate + CDP-DG(18:2(9Z,12Z)/22:6(4Z,7Z,10Z,13Z,16Z,19Z)); catalyst: Phosphatidate cytidylyltransferase 2 (Cds2)
5. CDP-DG(18:2(9Z,12Z)/22:6(4Z,7Z,10Z,13Z,16Z,19Z)) + Glycerol 3-phosphate => PGP(18:2(9Z,12Z)/22:6(4Z,7Z,10Z,13Z,16Z,19Z)) + Cytidine monophosphate; catalyst: CDP-diacylglycerol--glycerol-3-phosphate 3-phosphatidyltransferase, mitochondrial (Pgs1)

Proteins:
Glycerol-3-phosphate dehydrogenase [NAD(+)], cytoplasmic (Gpd1, P13707); Glycerol-3-phosphate dehydrogenase [NAD(+)], cytoplasmic (Gpd1, Q5DTS5); 1-Acyl-sn-glycerol-3-phosphate acyltransferase epsilon (Agpat5, Q9D1E8); 1-acyl-sn-glycerol-3-phosphate acyltransferase epsilon (Agpat5, Q8CGN6); Phosphatidate cytidylyltransferase 2 (Cds2, Q99L43); Phosphatidate cytidylyltransferase 2 (Cds2, Q6NSU1); CDP-diacylglycerol--glycerol-3-phosphate 3-phosphatidyltransferase, mitochondrial (Pgs1, Q8BHF7); CDP-diacylglycerol--glycerol-3-phosphate 3-phosphatidyltransferase, mitochondrial (Pgs1, Q8R4R7); Phosphatidylglycerophosphatase and protein-tyrosine phosphatase 1 (Ptpmt1, Q66GT5); Phosphatidylglycerophosphatase and protein-tyrosine phosphatase 1 (Ptpmt1, Q9D622); Glycerol-3-phosphate acyltransferase; Cardiolipin synthase

Genes in the diagram:
Gpam, Crls1

Metabolites:
CDP-DG(16:1(9Z)/22:5(7Z,10Z,13Z,16Z,19Z)); CDP-DG(18:2(9Z,12Z)/22:6(4Z,7Z,10Z,13Z,16Z,19Z)); Coenzyme A; Cytidine monophosphate; Cytidine triphosphate; Dihydroxyacetone phosphate; Docosahexaenoyl-CoA; Glycerol 3-phosphate; Hydrogen Ion; Linoleoyl-CoA; LysoPA(18:2(9Z,12Z)/0:0); NAD; NADH; PA(18:2(9Z,12Z)/22:6(4Z,7Z,10Z,13Z,16Z,19Z)); PG(16:0/16:0); PGP(18:2(9Z,12Z)/22:6(4Z,7Z,10Z,13Z,16Z,19Z)); Phosphate; Pyrophosphate; Water